Cardiolipin Biosynthesis CL(a-15:0/a-17:0/i-21:0/i-24:0) (PW372686)

Organism: Homo sapiens
Category: Metabolic

Reactions among these elements:
1. Dihydroxyacetone phosphate + NADH => Glycerol 3-phosphate + NAD; enzyme: Glycerol-3-phosphate dehydrogenase [NAD(+)], cytoplasmic (GPD1)

Proteins:
Glycerol-3-phosphate dehydrogenase [NAD(+)], cytoplasmic (GPD1, P21695); 1-Acyl-sn-glycerol-3-phosphate acyltransferase epsilon (AGPAT5, Q9NUQ2); Phosphatidate cytidylyltransferase 2 (CDS2, O95674); CDP-diacylglycerol--glycerol-3-phosphate 3-phosphatidyltransferase, mitochondrial (PGS1, Q32NB8); Phosphatidylglycerophosphatase and protein-tyrosine phosphatase 1 (PTPMT1, Q8WUK0); Cardiolipin synthase (CRLS1, Q9UJA2); Glycerol-3-phosphate acyltransferase

Genes in the diagram:
GPAM

Metabolites:
Anteisoheptadecanoyl-CoA; Anteisopentadecanoyl-CoA; CDP-DG(a-15:0/a-17:0); CDP-DG(i-21:0/i-24:0); Coenzyme A; Cytidine monophosphate; Cytidine triphosphate; Dihydroxyacetone phosphate; Glycerol 3-phosphate; Hydrogen Ion; NAD; NADH; PG(16:0/16:0); Phosphate; Pyrophosphate; Water

Summary:
Cardiolipin (CL) is an important component of the inner mitochondrial membrane where it constitutes about 20% of the total lipid composition. It is essential for the optimal function of numerous enzymes that are involved in mitochondrial energy metabolism (Wikipedia). Cardiolipin biosynthesis occurs mainly in the mitochondria, but there also exists an alternative synthesis route for CDP-diacylglycerol that takes place in the endoplasmic reticulum. This second route may supplement this pathway. All membrane-localized enzymes are coloured dark green in the image. First, dihydroxyacetone phosphate (or glycerone phosphate) from glycolysis is used by the cytosolic enzyme glycerol-3-phosphate dehydrogenase [NAD(+)] to synthesize sn-glycerol 3-phosphate. Second, the mitochondrial outer membrane enzyme glycerol-3-phosphate acyltransferase esterifies an acyl-group to the sn-1 position of sn-glycerol 3-phosphate to form 1-acyl-sn-glycerol 3-phosphate (lysophosphatidic acid or LPA). Third, the enzyme 1-acyl-sn-glycerol-3-phosphate acyltransferase converts LPA into phosphatidic acid (PA or 1,2-diacyl-sn-glycerol 3-phosphate) by esterifying an acyl-group to the sn-2 position of the glycerol backbone. PA is then transferred to the inner mitochondrial membrane to continue cardiolipin synthesis. Fourth, magnesium-dependent phosphatidate cytidylyltransferase catalyzes the conversion of PA into CDP-diacylglycerol. Fifth, CDP-diacylglycerol--glycerol-3-phosphate 3-phosphatidyltransferase synthesizes phosphatidylglycerophosphate (PGP). Sixth, phosphatidylglycerophosphatase and protein-tyrosine phosphatase dephosphorylates PGP to form phosphatidylglycerol (PG). Last, cardiolipin synthase catalyzes the synthesis of cardiolipin by transferring a phosphatidyl group from a second CDP-diacylglycerol to PG. It requires a divalent metal cation cofactor.

References:
PMID 16678169, PMID 21173190, PMID 22409430, PMID 18238778, PMID 16460752